NAD phosphorylation and dephosphorylation in Phenylobacterium zucineum
Subsystem of Phenylobacterium-zucineum (paromita98/RECONSTRUCTION-OF-GENOME-SCALE-METABOLIC-MODEL), a genome-scale metabolic model of Phenylobacterium zucineum. It holds 13 reactions and 7 genes.

1. ATP:NAD+ 2'-phosphotransferase (rxn00077_c0), EC 2.7.1.23
   ATP + NAD -> H+ + ADP + NADP  (cytosol)
   Genes: NC_011144_1_1354733_1354038

2. Glycerone phosphate phosphohydrolase (alkaline optimum) (rxn00743_c0), EC 3.1.3.2
   H2O + Glycerone-phosphate -> Phosphate + Glycerone  (cytosol)
   Genes: NC_011144_1_2794286_2792778 or NC_011144_1_3126845_3128302 or NC_011144_1_321696_320914 or NC_011144_1_416858_418489

3. thiamin monophosphate phosphohydrolase (rxn01539_c0), EC 3.1.3.2
   H2O + Thiamine phosphate -> Phosphate + Thiamin  (cytosol)
   Genes: NC_011144_1_2794286_2792778 or NC_011144_1_3126845_3128302 or NC_011144_1_321696_320914 or NC_011144_1_416858_418489

4. 4-Nitrophenyl phosphate phosphohydrolase (rxn02166_c0), EC 3.1.3.2
   H2O + 4-Nitrophenyl phosphate -> Phosphate + PNP  (cytosol)
   Genes: NC_011144_1_2794286_2792778 or NC_011144_1_3126845_3128302 or NC_011144_1_321696_320914 or NC_011144_1_416858_418489

5. 2-Amino-4-hydroxy-6-(erythro-1,2,3-trihydroxypropyl) dihydropteridine triphosphate phosphohydrolase (alkaline optimum) (rxn03167_c0), EC 3.1.3.2, 3.1.3.1
   3 H2O + 7,8-Dihydroneopterin 3'-triphosphate -> 2 H+ + 3 Phosphate + Dihydroneopterin  (cytosol)
   Genes: NC_011144_1_2794286_2792778 or NC_011144_1_3126845_3128302 or NC_011144_1_321696_320914 or NC_011144_1_416858_418489

6. NAD(P) transhydrogenase (periplasm) (rxn09295_c0), EC 7.1.1.1, 1.6.1.5
   NADH [cytosol] + NADP [cytosol] + 2 H+ [extracellular space] -> 2 H+ [cytosol] + NAD [cytosol] + NADPH [cytosol]
   Genes: NC_011144_1_3527841_3526429 and NC_011144_1_3529498_3528062

7. NAD kinase (GTP) (rxn10056_c0), EC 2.7.1.23
   NAD + GTP -> H+ + NADP + GDP  (cytosol)
   Genes: NC_011144_1_1354733_1354038

8. NAD kinase (dATP) (rxn10057_c0), EC 2.7.1.23
   NAD + dATP -> H+ + NADP + dADP  (cytosol)
   Genes: NC_011144_1_1354733_1354038

9. NAD kinase (dGTP) (rxn10058_c0), EC 2.7.1.23
   NAD + dGTP -> H+ + NADP + dGDP  (cytosol)
   Genes: NC_011144_1_1354733_1354038

10. NAD kinase (dCTP) (rxn10059_c0), EC 2.7.1.23
   NAD + dCTP -> H+ + NADP + dCDP  (cytosol)
   Genes: NC_011144_1_1354733_1354038

11. NAD kinase (dTTP) (rxn10060_c0), EC 2.7.1.23
   NAD + TTP -> H+ + NADP + dTDP  (cytosol)
   Genes: NC_011144_1_1354733_1354038

12. alkaline phosphatase (rxn25123_c0), EC 3.1.3.2, 3.1.3.1
   H2O + ethylphosphate -> Phosphate + Ethanol  (cytosol)
   Genes: NC_011144_1_2794286_2792778 or NC_011144_1_3126845_3128302 or NC_011144_1_321696_320914 or NC_011144_1_416858_418489

13. TRANS-RXN0-277.cp (rxn27378_c0), EC 7.1.1.1, 1.6.1.5
   NADH [cytosol] + NADP [cytosol] + H+ [extracellular space] -> H+ [cytosol] + NAD [cytosol] + NADPH [cytosol]
   Genes: NC_011144_1_3527841_3526429 and NC_011144_1_3529498_3528062